TBepi2973_SEED_model (celawson87/reverseEcology): Valine, leucine and isoleucine biosynthesis
Organism: an organism or community that the file does not name
5 reactions and 2 genes.
The model file names no subsystems; reactions are grouped by the subsystem or pathway that their identifiers have in BiGG, VMH, KEGG or MetaCyc, so a group may be only a fragment of its pathway.

1. 3-Isopropylmalate:NAD+ oxidoreductase (rxn03062_c0), EC 1.1.1.85
   NAD + 3-Isopropylmalate <-> 2-isopropyl-3-oxosuccinate + H+ + NADH  (cytosol_0)
   Genes: TBepi2973_CDS_1356

2. 2-Oxo-4-methyl-3-carboxypentanoate decarboxylation (rxn01208_c0)
   2-isopropyl-3-oxosuccinate + H+ -> CO2 + 4MOP  (cytosol_0)
   Genes: unknown gene

3. 2 3 Dihydroxy 3 methylpentanoate NADP oxidoreductase (rxn03435_c0), EC 1.1.1.86
   NADP + 2,3-Dihydroxy-3-methylvalerate <-> H+ + (R)-3-Hydroxy-3-methyl-2-oxopentanoate + NADPH  (cytosol_0)
   Genes: TBepi2973_CDS_1374

4. (S)-2-Aceto-2-hydroxybutanoate:NADP+ oxidoreductase (isomerizing) (rxn03436_c0), EC 5.4.99.3
   2-Aceto-2-hydroxybutanoate <-> (R)-3-Hydroxy-3-methyl-2-oxopentanoate  (cytosol_0)
   Genes: TBepi2973_CDS_1374

5. 2 3 Dihydroxy 3 methylbutanoate NADP oxidoreductase (rxn03068_c0), EC 1.1.1.86
   NADP + 2,3-Dihydroxy-isovalerate <-> H+ + 2-Oxo-3-hydroxyisovalerate + NADPH  (cytosol_0)
   Genes: TBepi2973_CDS_1374

Genes: TBepi2973_CDS_1356, TBepi2973_CDS_1374